# Nitrogen cycle - Eubacterium maltosivorans
KEGG pathway emt01310
Organism: Eubacterium maltosivorans (Prokaryotes > Bacteria > Clostridia > Eubacterium)
Derived from the reference map by orthology, which does not show that the pathway is active here.
Class: Pathway map

[Reactions]
- Nitrogen => Ammonia. 16 ATP + Nitrogen + 8 Reduced ferredoxin + 8 H+ + 16 H2O <=> 16 Orthophosphate + 16 ADP + 8 Oxidized ferredoxin + 2 Ammonia + Hydrogen (R05185, EC 1.18.6.1). Catalysed by nitrogenase iron protein NifH: CPZ25_001810.
